pig_core (SizheQiu/PigGEM2025): Valine, leucine, and isoleucine metabolism
Organism: an organism or community that the file does not name
28 reactions and 64 genes.
The model file names no subsystems; reactions are grouped by the subsystem or pathway that their identifiers have in BiGG, VMH, KEGG or MetaCyc, so a group may be only a fragment of its pathway.

1. Isoleucine transaminase (ILETA), EC 2.6.1.42
   2-Oxoglutarate + L-Isoleucine ⇌ (S)-3-Methyl-2-oxopentanoate + L-Glutamate  (cytosol)
   Genes: XP_020950362.1 or XP_020950361.1 or XP_013854064.1 or XP_013854063.1 or XP_020947869.1 or XP_020947868.1 or XP_020947867.1 or XP_005664745.1 or XP_003127326.2 or XP_013854062.1

2. Leucine transaminase (LEUTA), EC 2.6.1.42, 2.6.1.6, 2.6.1.67
   2-Oxoglutarate + L-Leucine ⇌ 4-Methyl-2-oxopentanoate + L-Glutamate  (cytosol)
   Genes: XP_020950362.1 or XP_020950361.1 or XP_013854064.1 or XP_013854063.1 or XP_020947869.1 or XP_020947868.1 or XP_020947867.1 or XP_005664745.1 or XP_003127326.2 or XP_013854062.1

3. Valine transaminase (VALTA), EC 2.6.1.42, 2.6.1.6
   2-Oxoglutarate + L-Valine ⇌ 3-Methyl-2-oxobutanoate + L-Glutamate  (cytosol)
   Genes: XP_020950362.1 or XP_020950361.1 or XP_013854064.1 or XP_013854063.1 or XP_020947869.1 or XP_020947868.1 or XP_020947867.1 or XP_005664745.1 or XP_003127326.2 or XP_013854062.1

4. L-threonine deaminase (THRD_L), EC 4.3.1.19
   L-Threonine → 2-Oxobutanoate + Ammonium  (cytosol)
   Genes: XP_001928337.1 or XP_020928520.1 or XP_005670735.2 or XP_001928354.2

5. Methylmalonyl-CoA mutase (MMMm), EC 5.4.99.2
   (R)-Methylmalonyl-CoA → Succinyl-CoA  (mitochondrion)

6. 3-oxoacid CoA-transferase (OCOAT1m), EC 2.8.3.5
   Acetoacetate + Succinyl-CoA ⇌ Acetoacetyl-CoA + Succinate  (mitochondrion)
   Genes: NP_999103.1 or XP_005674674.3 or NP_999103.1 or XP_005674674.3

7. Methylmalonyl-CoA epimerase/racemase (MMEm), EC 5.1.99.1
   (S)-Methylmalonyl-CoA → (R)-Methylmalonyl-CoA  (mitochondrion)
   Genes: NP_001090940.1 or XP_020928261.1

8. 2-oxoisovalerate dehydrogenase (acylating; 3-methyl-2-oxopentanoate), mitochondrial (OIVD3m), EC 1.2.1, 1.2.1.25
   (S)-3-Methyl-2-oxopentanoate + CoA + NAD+ → 2-Methylbutanoyl-CoA + CO2 + NADH  (mitochondrion)

9. 2-methylacyl-coa dehydrogenase, trans-2-Methylbut-2-enoyl-CoA forming (ACOAD10m), EC 1.3.99.3
   2-Methylbutanoyl-CoA + FAD → Trans-2-Methylbut-2-enoyl-CoA + FADH2  (mitochondrion)
   Genes: XP_001926332.2 or NP_999204.1

10. Enoyl-coa hydratase, 3-Hydroxy-2-methylbutyryl-CoA forming (ECOAH9m), EC 4.2.1.17
   Trans-2-Methylbut-2-enoyl-CoA + H2O ⇌ (S)-3-Hydroxy-2-methylbutyryl-CoA  (mitochondrion)
   Genes: NP_001177104.1

11. (2S,3S)-3-hydroxy-2-methylbutanoyl-CoA:NAD+ oxidoreductase (HACD9m), EC 1.1.1.178, 1.1.1.35
   (S)-3-Hydroxy-2-methylbutyryl-CoA + NAD+ ⇌ 2-Methyl-3-acetoacetyl-CoA + H+ + NADH  (mitochondrion)
   Genes: XP_003135174.1 or XP_003135175.1 or XP_020936270.1

12. Acetyl-CoA C-acyltransferase (ACACT10m), EC 2.3.1.16, 2.3.1.9
   2-Methyl-3-acetoacetyl-CoA + CoA ⇌ Acetyl-CoA + Propanoyl-CoA  (mitochondrion)
   Genes: XP_005667359.1 or XP_005667358.1

13. Propionyl-CoA carboxylase, mitochondrial (PPCOACm), EC 6.4.1.3
   ATP + Bicarbonate + Propanoyl-CoA → ADP + H+ + (S)-Methylmalonyl-CoA + Phosphate  (mitochondrion)
   Genes: XP_020925547.1 or XP_020925546.1 or XP_020925548.1 or XP_020921526.1 or XP_020921525.1 or (NP_001193328.1 and NP_999066.1)

14. Methylmalonyl-CoA decarboxylase, mitochondrial (MMCDm), EC 4.1.1.41, 4.1.1.9
   H+ + (S)-Methylmalonyl-CoA → CO2 + Propanoyl-CoA  (mitochondrion)
   Genes: XP_020949400.1 or XP_020949399.1

15. Methylglutaconyl-coa hydratase (MGCHrm), EC 4.2.1.18
   3-Methylglutaconyl-CoA + H2O ⇌ Hydroxymethylglutaryl CoA  (mitochondrion)
   Genes: XP_020952286.1 or XP_020952283.1 or XP_020952284.1 or XP_020952281.1 or XP_020952282.1 or XP_020952280.1 or XP_020952277.1 or XP_020952287.1 or XP_020952279.1 or XP_020952276.1 or XP_020952278.1 or XP_001928827.3 or XP_020952289.1 or XP_013845695.1 or XP_020952288.1

16. Valine transaminase  mitochondiral (VALTAim), EC 2.6.1.42, 2.6.1.6
   2-Oxoglutarate + L-Valine → 3-Methyl-2-oxobutanoate + L-Glutamate  (mitochondrion)
   Genes: XP_005664745.1 or XP_020950362.1 or XP_020950361.1 or XP_003127326.2 or XP_013854062.1 or XP_020947868.1 or XP_020947869.1 or XP_013854064.1 or XP_013854063.1 or XP_020947867.1

17. 2-oxoisovalerate dehydrogenase (acylating; 3-methyl-2-oxobutanoate), mitochondrial (OIVD2m), EC 1.2.1.25
   3-Methyl-2-oxobutanoate + CoA + NAD+ → CO2 + Isobutyryl-CoA + NADH  (mitochondrion)

18. 2-methylacyl-coa dehydrogenase, 2-Methylprop-2-enoyl-CoA forming (ACOAD9m), EC 1.3.8, 1.3.99.3
   FAD + Isobutyryl-CoA → 2-Methylprop-2-enoyl-CoA + FADH2  (mitochondrion)
   Genes: XP_020957795.1 or XP_020957794.1 or XP_020957792.1 or XP_020957793.1 or NP_001230503.1 or NP_999204.1

19. Enoyl-coa hydratase, 3-Hydroxyisobutyryl-CoA forming (ECOAH12m), EC 4.2.1.17
   2-Methylprop-2-enoyl-CoA + H2O ⇌ (S)-3-Hydroxyisobutyryl-CoA  (mitochondrion)
   Genes: NP_001177104.1

20. 3-hydroxyisobutyryl-CoA hydrolase, mitochondrial (3HBCOAHLm), EC 3.1.2.4
   (S)-3-Hydroxyisobutyryl-CoA + H2O → 3-Hydroxy-2-methylpropanoate + CoA + H+  (mitochondrion)
   Genes: XP_020931922.1 or XP_020931923.1 or XP_020931924.1

21. 3-hydroxyisobutyrate dehydrogenase, mitochondrial (HIBDm), EC 1.1.1.31
   3-Hydroxy-2-methylpropanoate + NAD+ ⇌ 2-Methyl-3-oxopropanoate + H+ + NADH  (mitochondrion)
   Genes: XP_020934876.1

22. Methylmalonate-semialdehyde dehydrogenase (MMSAD1m), EC 1.2.1.27
   2-Methyl-3-oxopropanoate + CoA + NAD+ → CO2 + NADH + Propanoyl-CoA  (mitochondrion)
   Genes: XP_005656456.1 or XP_020955158.1

23. L-3-aminoisobutyrate transaminase, mitochondrial (3AIBTm), EC 2.6.1.40
   2-Methyl-3-oxopropanoate + L-Glutamate ⇌ L-3-Amino-isobutanoate + 2-Oxoglutarate  (mitochondrion)
   Genes: NP_999428.1

24. Isoleucine transaminase  mitochondrial (ILETAm), EC 2.6.1.42
   2-Oxoglutarate + L-Isoleucine ⇌ (S)-3-Methyl-2-oxopentanoate + L-Glutamate  (mitochondrion)
   Genes: XP_005664745.1 or XP_020950362.1 or XP_020950361.1 or XP_003127326.2 or XP_013854062.1 or XP_020947868.1 or XP_020947869.1 or XP_013854064.1 or XP_013854063.1 or XP_020947867.1

25. Leucine transaminase  mitochondrial (LEUTAm), EC 2.6.1.42, 2.6.1.6, 2.6.1.67
   2-Oxoglutarate + L-Leucine ⇌ 4-Methyl-2-oxopentanoate + L-Glutamate  (mitochondrion)
   Genes: XP_005664745.1 or XP_020950362.1 or XP_020950361.1 or XP_003127326.2 or XP_013854062.1 or XP_020947868.1 or XP_020947869.1 or XP_013854064.1 or XP_013854063.1 or XP_020947867.1

26. 2-oxoisovalerate dehydrogenase (acylating; 4-methyl-2-oxopentaoate), mitochondrial (OIVD1m), EC 1.2.1, 1.2.1.25
   4-Methyl-2-oxopentanoate + CoA + NAD+ → CO2 + Isovaleryl-CoA + NADH  (mitochondrion)

27. Isovaleryl-coa dehydrogenase (ACOAD8m), EC 1.3.8.4, 1.3.8.7, 1.3.99.10
   FAD + Isovaleryl-CoA → 3-Methylbut-2-enoyl-CoA + FADH2  (mitochondrion)
   Genes: NP_001161107.1

28. Methylcrotonoyl-CoA carboxylase, mitochondrial (MCCCrm), EC 6.4.1.4
   3-Methylbut-2-enoyl-CoA + ATP + Bicarbonate ⇌ 3-Methylglutaconyl-CoA + ADP + H+ + Phosphate  (mitochondrion)
   Genes: XP_020925546.1 or XP_020925547.1 or (XP_020925548.1 and XP_005672588.2)

Genes: NP_001090940.1, XP_020928261.1, XP_020950362.1, XP_020950361.1, XP_013854064.1, XP_013854063.1, XP_020947869.1, XP_020947868.1, XP_020947867.1, XP_005664745.1, XP_003127326.2, XP_013854062.1, XP_020952286.1, XP_020952283.1, XP_020952284.1, XP_020952281.1, XP_020952282.1, XP_020952280.1, XP_020952277.1, XP_020952287.1, XP_020952279.1, XP_020952276.1, XP_020952278.1, XP_001928827.3, XP_020952289.1, XP_013845695.1, XP_020952288.1, XP_001926332.2, NP_999204.1, XP_001928337.1, XP_020928520.1, XP_005670735.2, XP_001928354.2, NP_001177104.1, XP_003135174.1, XP_003135175.1, XP_020936270.1, NP_001161107.1, XP_020925547.1, XP_020925546.1, XP_020925548.1, XP_020921526.1, XP_020921525.1, NP_001193328.1, NP_999066.1, XP_005672588.2, XP_020949400.1, XP_020949399.1, XP_005656456.1, XP_020955158.1, XP_005667359.1, XP_005667358.1, NP_999428.1, XP_020934876.1, NP_999103.1, XP_005674674.3, XP_020957795.1, XP_020957794.1, XP_020957792.1, XP_020957793.1, NP_001230503.1, XP_020931922.1, XP_020931923.1, XP_020931924.1